# Folate biosynthesis - Methanobacterium formicicum DSM1535
KEGG pathway mfi00790
Organism: Methanobacterium formicicum DSM1535 (Prokaryotes > Archaea > Methanobacteriota > Methanobacterium)
Genes are placed on KEGG's reference pathway by orthology. The organism may not use every step.
Class: Metabolism > Metabolism of cofactors and vitamins

Molybdenum cofactor biosynthesis, GTP => molybdenum cofactor (module M00880, complete in this genome):
Step 1: GTP => (8S)-3',8-Cyclo-7,8-dihydroguanosine 5'-triphosphate. GTP + S-Adenosyl-L-methionine + Reduced acceptor <=> (8S)-3',8-Cyclo-7,8-dihydroguanosine 5'-triphosphate + 5'-Deoxyadenosine + L-Methionine + Acceptor (R09394, EC 4.1.99.22). Catalysed by GTP 3',8-cyclase: moaA (DSM1535_1489).
Step 2: (8S)-3',8-Cyclo-7,8-dihydroguanosine 5'-triphosphate => Precursor Z. (8S)-3',8-Cyclo-7,8-dihydroguanosine 5'-triphosphate + H2O <=> Precursor Z + Diphosphate (R11372, EC 4.6.1.17). Catalysed by cyclic pyranopterin monophosphate synthase: moaC (DSM1535_2162).
Step 3: Precursor Z => Molybdopterin. Precursor Z + 2 Thiocarboxy-[sulfur-carrier protein] <=> Molybdopterin + 2 Sulfur-carrier protein (R09395, EC 2.8.1.12). Catalysed by molybdopterin synthase catalytic subunit: DSM1535_1743.
Step 4: Molybdopterin => Adenylated molybdopterin. ATP + Molybdopterin <=> Diphosphate + Adenylated molybdopterin (R09726, EC 2.7.7.75). Catalysed by molybdopterin adenylyltransferase: DSM1535_0493.
Step 5: Adenylated molybdopterin => Molybdoenzyme molybdenum cofactor. Adenylated molybdopterin + Molybdate <=> Molybdoenzyme molybdenum cofactor + AMP + H2O (R09735, EC 2.10.1.1). Catalysed by molybdopterin molybdotransferase: DSM1535_1251.

Further reactions:
- 7,8-Dihydroneopterin => 6-(Hydroxymethyl)-7,8-dihydropterin. 7,8-Dihydroneopterin <=> Glycolaldehyde + 6-(Hydroxymethyl)-7,8-dihydropterin (R03504, EC 4.1.2.25). Catalysed by dihydroneopterin aldolase: DSM1535_1595.
- 6-(Hydroxymethyl)-7,8-dihydropterin => 6-Hydroxymethyl-7,8-dihydropterin diphosphate. ATP + 6-(Hydroxymethyl)-7,8-dihydropterin <=> AMP + 6-Hydroxymethyl-7,8-dihydropterin diphosphate (R03503, EC 2.7.6.3). Catalysed by 2-amino-4-hydroxy-6-hydroxymethyldihydropteridine diphosphokinase: mptE (DSM1535_0646).
- 7,8-Dihydroneopterin 3'-triphosphate => 6-Carboxy-5,6,7,8-tetrahydropterin. 7,8-Dihydroneopterin 3'-triphosphate + H2O <=> 6-Carboxy-5,6,7,8-tetrahydropterin + Acetaldehyde + Triphosphate (R09959, EC 4.1.2.50). Catalysed by 6-pyruvoyltetrahydropterin/6-carboxytetrahydropterin synthase: queD (DSM1535_1041).
- 6-Carboxy-5,6,7,8-tetrahydropterin => 7-Carboxy-7-carbaguanine. 6-Carboxy-5,6,7,8-tetrahydropterin <=> 7-Carboxy-7-carbaguanine + Ammonia (R10002, EC 4.3.99.3). Catalysed by 7-carboxy-7-deazaguanine synthase: DSM1535_1040.
- 7-Carboxy-7-carbaguanine => 7-Cyano-7-carbaguanine. 2 ATP + Ammonia + 7-Carboxy-7-carbaguanine <=> 2 AMP + 2 Diphosphate + 7-Cyano-7-carbaguanine (R09978, EC 6.3.4.20). Catalysed by 7-cyano-7-deazaguanine synthase: queC (DSM1535_0856).
- 7,8-Dihydroneopterin 3'-triphosphate => 6-Pyruvoyltetrahydropterin. 7,8-Dihydroneopterin 3'-triphosphate <=> 6-Pyruvoyltetrahydropterin + Triphosphate (R04286, EC 4.2.3.12). Catalysed by 6-pyruvoyltetrahydropterin/6-carboxytetrahydropterin synthase: queD.
- GTP => 7,8-Dihydroneopterin 2',3'-cyclic phosphate. GTP + H2O <=> 7,8-Dihydroneopterin 2',3'-cyclic phosphate + Formate + Diphosphate (R10348, EC 3.5.4.39). Catalysed by GTP cyclohydrolase IV: mptA (DSM1535_0942).
- 4-(beta-D-Ribofuranosyl)aniline 5'-phosphate + 6-Hydroxymethyl-7,8-dihydropterin diphosphate => N-[(7,8-Dihydropterin-6-yl)methyl]-4-(beta-D-ribofuranosyl)aniline 5'-phosphate. 6-Hydroxymethyl-7,8-dihydropterin diphosphate + 4-(beta-D-Ribofuranosyl)aniline 5'-phosphate <=> N-[(7,8-Dihydropterin-6-yl)methyl]-4-(beta-D-ribofuranosyl)aniline 5'-phosphate + Diphosphate (R10339, EC 2.5.1.105). Catalysed by 7,8-dihydropterin-6-yl-methyl-4-(beta-D-ribofuranosyl)aminobenzene 5'-phosphate synthase: DSM1535_2270, DSM1535_0153.
- Molybdoenzyme molybdenum cofactor => Guanylyl molybdenum cofactor. Molybdoenzyme molybdenum cofactor + GTP <=> Guanylyl molybdenum cofactor + Diphosphate (R11581, EC 2.7.7.77). Catalysed by molybdenum cofactor guanylyltransferase: DSM1535_1749.
- Molybdoenzyme molybdenum cofactor => Cytidylyl molybdenum cofactor. Molybdoenzyme molybdenum cofactor + CTP <=> Cytidylyl molybdenum cofactor + Diphosphate (R11582, EC 2.7.7.76). Catalysed by molybdenum cofactor cytidylyltransferase: DSM1535_0014.
- 7,8-Dihydromethanopterin => 5,6,7,8-Tetrahydromethanopterin. 5,6,7,8-Tetrahydromethanopterin + Acceptor <=> 7,8-Dihydromethanopterin + Reduced acceptor (R10802, EC 1.5.99.15). Catalysed by dihydromethanopterin reductase (acceptor): DSM1535_1235.
- 5-Phospho-alpha-D-ribose 1-diphosphate + 4-Hydroxybenzoate => 4-(beta-D-Ribofuranosyl)phenol 5'-phosphate. 5-Phospho-alpha-D-ribose 1-diphosphate + 4-Hydroxybenzoate <=> 4-(beta-D-Ribofuranosyl)phenol 5'-phosphate + CO2 + Diphosphate (R11102, EC 2.4.2.54). Catalysed by beta-ribofuranosylaminobenzene 5'-phosphate synthase: DSM1535_2194.

Compounds on the reference map, across all species:
GTP; Tetrahydrofolate; 5-Phospho-alpha-D-ribose 1-diphosphate; 4-Hydroxybenzoate; Chorismate; Glycolaldehyde; Dihydrobiopterin; Tetrahydrobiopterin; Dihydrofolate; Folate; 4-Aminobenzoate; Sepiapterin; Dihydropteroate; 5,6,7,8-Tetrahydromethanopterin; 6-(Hydroxymethyl)-7,8-dihydropterin; 2,5-Diamino-6-(5-phospho-D-ribosylamino)pyrimidin-4(3H)-one; Pyrimidodiazepine; 7,8-Dihydrobiopterin; THF-polyglutamate; 6-Pyruvoyltetrahydropterin; 6-Lactoyl-5,6,7,8-tetrahydropterin; 6-Hydroxymethyl-7,8-dihydropterin diphosphate; 7,8-Dihydroneopterin; 7,8-Dihydroneopterin 3'-triphosphate; Formamidopyrimidine nucleoside triphosphate; 2,5-Diaminopyrimidine nucleoside triphosphate; Molybdopterin; Dihydroneopterin phosphate; Neopterin; 7,8-Dihydromethanopterin; 2,5-Diamino-6-(5'-triphosphoryl-3',4'-trihydroxy-2'-oxopentyl)-amino-4-oxopyrimidine; Biopterin; THF-L-glutamate; 4-Amino-4-deoxychorismate; 4a-Hydroxytetrahydrobiopterin; 7-Cyano-7-carbaguanine; 7-Aminomethyl-7-carbaguanine; Molybdoenzyme molybdenum cofactor; Precursor Z; Tetrahydrosarcinapterin; Adenylated molybdopterin; Guanylyl molybdenum cofactor; 6-Carboxy-5,6,7,8-tetrahydropterin; 7-Carboxy-7-carbaguanine; L-threo-Tetrahydrobiopterin; 4-(beta-D-Ribofuranosyl)aniline 5'-phosphate; N-[(7,8-Dihydropterin-6-yl)methyl]-4-(beta-D-ribofuranosyl)aniline 5'-phosphate; 7,8-Dihydroneopterin 2'-phosphate; 7,8-Dihydroneopterin 2',3'-cyclic phosphate; 5,6,7,8-Tetrahydromonapterin; 7,8-Dihydromonapterin; 7,8-Dihydroxanthopterin; 7,8-Dihydromonapterin 3'-triphosphate; 4-(beta-D-Ribofuranosyl)phenol 5'-phosphate; (8S)-3',8-Cyclo-7,8-dihydroguanosine 5'-triphosphate; Cytidylyl molybdenum cofactor; Thio-molybdenum cofactor; 6-(1'-Hydroxy-2'-oxopropyl)-tetrahydropterin

Modules complete in this genome:
- Molybdenum cofactor biosynthesis, GTP => molybdenum cofactor (M00880)

Related pathways:
- Purine metabolism; Benzoate degradation; Phenylalanine, tyrosine and tryptophan biosynthesis; One carbon pool by folate; Methane metabolism
